Model Exported from COBRA Toolbox (emilpaulitz/PCM): MetaCyc:pyrimidine ribonucleosides salvage I
Organism: an organism or community that the file does not name
3 reactions and 2 genes.

reaction | equation | compartment | EC | gene rule | PMID
ATP:cytidine 5'-phosphotransferase | Adenosine 5-triphosphate + Cytidine → Adenosine 5-diphosphate + Cytidine 5-monophosphate + H+, proton | chloroplast | 2.7.1.213, 2.7.1.48 | At3g27190 or At5g40870 | -
cytidine aminohydrolase | H2O, water + H+, proton + Cytidine → Ammonia + Uridine | chloroplast | 3.5.4.5 | - | -
ATP:uridine 5'-phosphotransferase | Adenosine 5-triphosphate + Uridine → Adenosine 5-diphosphate + H+, proton + Uridine 5-phosphate | chloroplast | 2.7.1.213, 2.7.1.48 | At3g27190 or At5g40870 | -